Reactions with no subsystem in Lactobacillus casei (strain BL23) (part 1 of 5)
Subsystem of Path2Models BMID000000140353, a genome-scale metabolic model of Lactobacillus casei (strain BL23). It holds 602 reactions and 442 genes.

1. citrate oxaloacetate-lyase (forming acetate from the pro-S carboxymethyl group of citrate) (MNXR1171_i), EC 4.1.3.6
   citrate ⇌ acetate + oxaloacetate  (intracellular)
   Genes: LCABL_20810 or LCABL_20820 or LCABL_20830 or MetaCyc_GCHL_2055_MONOMER or MetaCyc_GCHL_2054_MONOMER
   KEGG R00362

2. O3-acetyl-L-serine:thiosulfate 2-amino-2-carboxyethyltransferase (reducing, L-cysteine-forming) (MNXR15807_i), EC 2.5.1.47, 2.5.1.49, 4.2.99.8
   H(+) + thioredoxin + trioxidosulfanidosulfate(1-) + O-acetyl-L-serine zwitterion ⇌ thioredoxin disulfide + acetate + L-cysteine zwitterion + HSO(3)(-)  (intracellular)
   Genes: LCABL_05450
   KEGG R04859

3. O3-Acetyl-L-serine acetate-lyase (adding hydrogen sulfide) (MNXR15376_i), EC 2.5.1.47
   2 H(+) + acetate + L-selenocysteine zwitterion ⇌ H(+) + O-acetyl-L-serine zwitterion + hydrogen selenide  (intracellular)
   Genes: MetaCyc_GCHL_532_MONOMER
   KEGG R03601

4. MNXR20224_i, EC 6.2.1.22
   acetate + ATP + a [citrate-lyase] (thiol form) ⇌ diphosphate(3-) + AMP + a [citrate-lyase] (acetyl form)  (intracellular)
   Genes: MetaCyc_GCHL_2056_MONOMER

5. MNXR20228_i, EC 4.1.3.34
   oxaloacetate + a [citrate-lyase] (acetyl form) ⇌ a [citrate-lyase] (citryl form)  (intracellular)
   Genes: MetaCyc_GCHL_2055_MONOMER or MetaCyc_GCHL_2054_MONOMER

6. MNXR20229_i, EC 2.8.3.10
   citrate + a [citrate-lyase] (acetyl form) ⇌ a [citrate-lyase] (citryl form) + acetate  (intracellular)
   Genes: MetaCyc_GCHL_2055_MONOMER or MetaCyc_GCHL_2053_MONOMER or MetaCyc_GCHL_2054_MONOMER

7. Acetyl-CoA:citrate CoA-transferase (MNXR8345_i), EC 2.8.3.10
   citrate + acetyl-CoA(4-) ⇌ (3S)-citryl-CoA(6-) + acetate  (intracellular)
   Genes: MetaCyc_GCHL_2053_MONOMER
   KEGG R01323

8. MNXR20227_i, EC 3.1.2.16
   6 H2O + a [citrate-lyase] (acetyl form) ⇌ 6 acetate + a [citrate-lyase] (thiol form)  (intracellular)

9. MNXR19391_i, EC 2.3.1.49
   S-acetylphosphopantotheine(2-) + a [citrate-lyase] (thiol form) ⇌ D-pantetheine 4'-phosphate + a [citrate-lyase] (acetyl form)  (intracellular)

10. MNXR62394_i, EC 1.2.5.1
   H2O + pyruvate + L-glutamine residue ⇌ CO(2) + an ubiquinol + acetate  (intracellular)
   Genes: MetaCyc_GCHL_489_MONOMER or MetaCyc_GCHL_2293_MONOMER

11. MNXR63948_i, EC 1.3.5.2, 1.3.99.11
   (S)-dihydroorotate + L-glutamine residue ⇌ an ubiquinol + orotate  (intracellular)

12. MNXR61961_i, EC 1.1.5.2
   beta-D-glucose + L-glutamine residue ⇌ an ubiquinol + D-glucono-1,5-lactone  (intracellular)

13. MNXR62271_i, EC 1.1.5.5
   ethanol + L-glutamine residue ⇌ an ubiquinol + acetaldehyde  (intracellular)
   Genes: MetaCyc_GCHL_755_MONOMER

14. MNXR63906_i, EC 1.10.3.-
   4 H(+) + 2 H2O + 2 L-glutamine residue ⇌ 4 H(+) + 2 an ubiquinol + dioxygen  (intracellular)
   Genes: MetaCyc_GCHL_15_MONOMER or MetaCyc_GCHL_2354_MONOMER or MetaCyc_GCHL_2355_MONOMER

15. MNXR62587_i, EC 1.10.3.10, 1.10.3.11
   5 H(+) + 2 H2O + 2 L-glutamine residue ⇌ 5 H(+) + 2 an ubiquinol + dioxygen  (intracellular)
   Genes: MetaCyc_GCHL_15_MONOMER or MetaCyc_GCHL_2354_MONOMER or MetaCyc_GCHL_2355_MONOMER

16. MNXR63900_i, EC 1.1.5.3
   L-glutamine residue + sn-glycerol 3-phosphate(2-) ⇌ an ubiquinol + glycerone phosphate  (intracellular)

17. Phosphoenolpyruvate:glycerone phosphotransferase (MNXR1539_i), EC 2.7.1.121
   pyruvate + glycerone phosphate ⇌ glycerone + phosphoenolpyruvate  (intracellular)
   Genes: MetaCyc_GCHL_405_MONOMER
   KEGG R01012

18. MNXR6776_i, EC 4.1.1.31
   oxaloacetate + phosphate ⇌ bicarbonate + phosphoenolpyruvate  (intracellular)

19. biotin-carboxyl-carrier-protein:carbon-dioxide ligase (ADP-forming) (MNXR48675_i), EC 6.3.4.14
   ATP + bicarbonate + Holo-[carboxylase] ⇌ Carboxybiotin-carboxyl-carrier protein + ADP + phosphate  (intracellular)
   Genes: LCABL_22920 or LCABL_22900 or LCABL_22910 or LCABL_22940
   KEGG R04385

20. Acetyl-CoA:carbon-dioxide ligase (ADP-forming) (MNXR48676_i), EC 6.4.1.2
   acetyl-CoA(4-) + Carboxybiotin-carboxyl-carrier protein ⇌ malonyl-CoA(5-) + Holo-[carboxylase]  (intracellular)
   Genes: LCABL_22900 or LCABL_22910 or LCABL_22920 or LCABL_22940
   KEGG R04386

21. R07641 (MNXR1067_i), EC 6.3.4.16, 6.3.5.5
   2 H(+) + carbamoyl phosphate(2-) + 2 ADP + phosphate ⇌ NH4(+) + 2 ATP + bicarbonate  (intracellular)
   Genes: MetaCyc_GCHL_1652_MONOMER or MetaCyc_GCHL_1653_MONOMER
   KEGG R07641

22. MNXR61852_i, EC 6.4.1.2
   H(+) + ADP + phosphate + malonyl-CoA ⇌ acetyl-CoA(4-) + ATP + bicarbonate  (intracellular)
   Genes: MetaCyc_GCHL_1193_MONOMER or MetaCyc_GCHL_2260_MONOMER or MetaCyc_GCHL_2264_MONOMER or MetaCyc_GCHL_2261_MONOMER

23. MNXR62331_i, EC 1.2.1.27
   H(+) + NADH(2-) + bicarbonate + propanoyl-CoA ⇌ CoA + H2O + NAD(+) + (S)-methylmalonate semialdehyde  (intracellular)
   Genes: MetaCyc_GCHL_212_MONOMER

24. RXN-14056
   (R)-methylmalonate-semialdehyde ⇌ (S)-methylmalonate semialdehyde  (intracellular)

25. pyruvate:NAD+ 2-oxidoreductase (CoA-acetylating) (MNXR4132_i), EC 1.2.1.-, 1.2.1.51, 1.2.4.1, 1.8.1.4, 2.3.1.12
   CoA + pyruvate + NAD(+) ⇌ NADH(2-) + CO(2) + acetyl-CoA(4-)  (intracellular)
   Genes: LCABL_15360 or LCABL_15370 or LCABL_15380 or LCABL_15390 or LCABL_16340 or LCABL_16690 or MetaCyc_GCHL_1516_MONOMER
   KEGG R00209

26. Acyl-CoA:beta-D-galactoside 6-acetyltransferase (MNXR35737_i), EC 2.3.1.18
   CoA + 6-O-acetyl-beta-D-galactoside ⇌ acetyl-CoA(4-) + a beta-D-galactoside  (intracellular)
   Genes: MetaCyc_GCHL_3026_MONOMER
   KEGG R02616

27. MNXR61701_i, EC 3.2.1.23
   H2O + a beta-D-galactoside ⇌ beta-D-galactose + a non galactosylated galactose acceptor  (intracellular)
   Genes: MetaCyc_GCHL_283_MONOMER

28. MNXR22116_i, EC 3.2.1.23
   H2O + XXLG xyloglucan oligosaccharide ⇌ beta-D-galactose + XXXG xyloglucan oligosaccharide  (intracellular)
   Genes: MetaCyc_GCHL_283_MONOMER

29. MNXR61892_i, EC 3.2.1.108, 3.2.1.23
   H2O + alpha-lactose ⇌ beta-D-glucose + beta-D-galactose  (intracellular)
   Genes: MetaCyc_GCHL_283_MONOMER

30. MNXR24841_i, EC 3.2.1.93
   H2O + alpha,alpha-trehalose 6-phosphate(2-) ⇌ beta-D-glucose + beta-D-glucose 6-phosphate(2-)  (intracellular)
   Genes: MetaCyc_GCHL_673_MONOMER

31. 3-Ketolactose galactohydrolase (MNXR59713_i), EC 3.2.1.23
   H2O + 3'-ketolactose ⇌ beta-D-glucose + 3-keto-beta-D-galactose  (intracellular)
   Genes: MetaCyc_GCHL_283_MONOMER
   KEGG R04783, R06144

32. MNXR19762_i, EC 3.2.1.33
   beta-D-glucose + a debranched limit dextrin ⇌ a limit dextrin with short branches + H2O  (intracellular)

33. MNXR63669_i, EC 2.4.1.25
   limit dextrin ⇌ a limit dextrin with short branches  (intracellular)
   Genes: MetaCyc_GCHL_2172_MONOMER

34. MNXR39730_i, EC 2.4.1.25
   beta-D-glucose + alpha-maltotetraose ⇌ alpha-maltotriose + beta-maltose  (intracellular)

35. MNXR61672_i, EC 3.2.1.1
   starch + H2O ⇌ glucose + beta-maltose  (intracellular)
   Genes: MetaCyc_GCHL_2172_MONOMER

36. MNXR61721_i, EC 3.2.1.70
   H2O + a dextran ⇌ glucose  (intracellular)
   Genes: MetaCyc_GCHL_1127_MONOMER

37. MNXR37183_i, EC 2.4.1.8
   beta-D-glucose + beta-D-glucose 1-phosphate(2-) ⇌ beta-maltose + phosphate  (intracellular)
   Genes: MetaCyc_GCHL_1124_MONOMER

38. MNXR39720_i, EC 3.2.1.20
   H2O + alpha-maltotriose ⇌ beta-maltose + alpha-D-glucose  (intracellular)
   Genes: MetaCyc_GCHL_1122_MONOMER or MetaCyc_GCHL_2253_MONOMER or MetaCyc_GCHL_2811_MONOMER

39. MNXR61970_i, EC 2.4.1.18
   alpha-D-glucose ⇌ glycogen  (intracellular)
   Genes: MetaCyc_GCHL_2177_MONOMER

40. MNXR22897_i, EC 2.4.1.18
   glycogen ⇌ a glucosylated glycogenin  (intracellular)

41. MNXR61973_i, EC 2.4.1.1
   limit dextrin + alpha-D-glucose 1-phosphate(2-) ⇌ glycogen + phosphate  (intracellular)
   Genes: MetaCyc_GCHL_1039_MONOMER or MetaCyc_GCHL_2173_MONOMER

42. MNXR37145_i, EC 2.4.1.1
   alpha-maltotetraose + alpha-D-glucose 1-phosphate(2-) ⇌ glycogen + phosphate  (intracellular)
   Genes: MetaCyc_GCHL_1039_MONOMER or MetaCyc_GCHL_2173_MONOMER

43. MNXR63373_i, EC 2.4.1.18
   alpha-D-glucose ⇌ starch  (intracellular)
   Genes: MetaCyc_GCHL_2177_MONOMER

44. MNXR22478_i, EC 3.2.1.1
   starch + H2O ⇌ a large-branched glucan  (intracellular)
   Genes: MetaCyc_GCHL_2172_MONOMER

45. MNXR61972_i, EC 2.4.1.21
   ADP + alpha-D-glucose ⇌ ADP-D-glucose + alpha-D-glucose  (intracellular)
   Genes: MetaCyc_GCHL_2174_MONOMER

46. MNXR63885_i, EC 2.4.1.1
   phosphate + alpha-D-glucose ⇌ alpha-D-glucose 1-phosphate(2-) + alpha-D-glucose  (intracellular)
   Genes: MetaCyc_GCHL_1039_MONOMER or MetaCyc_GCHL_2173_MONOMER

47. MNXR61869_i, EC 3.2.1.1
   H2O + alpha-D-glucose ⇌ alpha-maltopentaose + alpha-D-glucose  (intracellular)
   Genes: MetaCyc_GCHL_2172_MONOMER

48. MNXR61734_i, EC 3.2.1.1, 3.2.1.98
   H2O + alpha-D-glucose ⇌ alpha-maltohexaose + alpha-D-glucose  (intracellular)
   Genes: MetaCyc_GCHL_2172_MONOMER

49. MNXR14493_i, EC 3.2.1.107, 3.2.1.20, 3.2.1.22, 3.2.1.48, 3.2.1.84
   H2O + alpha-maltose ⇌ 2 alpha-D-glucose  (intracellular)
   Genes: MetaCyc_GCHL_1122_MONOMER or MetaCyc_GCHL_2253_MONOMER or MetaCyc_GCHL_2811_MONOMER

50. MNXR62020_i, EC 3.2.1.20
   H2O + alpha-D-glucose ⇌ alpha-D-glucose + alpha-D-glucose  (intracellular)
   Genes: MetaCyc_GCHL_1122_MONOMER or MetaCyc_GCHL_2253_MONOMER or MetaCyc_GCHL_2811_MONOMER

51. MNXR37629_i, EC 2.4.1.1
   a long-linear glucan + phosphate ⇌ a long-linear glucan + alpha-D-glucose 1-phosphate(2-)  (intracellular)
   Genes: MetaCyc_GCHL_1039_MONOMER or MetaCyc_GCHL_2173_MONOMER

52. MNXR22480_i, EC 3.2.1.1
   H2O + a long-linear glucan ⇌ a short glucan  (intracellular)
   Genes: MetaCyc_GCHL_2172_MONOMER

53. MNXR37560_i, EC 2.4.1.1
   a linear malto-oligosaccharide + phosphate ⇌ a linear malto-oligosaccharide + alpha-D-glucose 1-phosphate(2-)  (intracellular)
   Genes: MetaCyc_GCHL_1039_MONOMER or MetaCyc_GCHL_2173_MONOMER

54. MNXR37839_i, EC 2.4.1.1
   alpha-D-glucose 1-phosphate(2-) ⇌ a debranched limit dextrin + phosphate  (intracellular)
   Genes: MetaCyc_GCHL_1039_MONOMER or MetaCyc_GCHL_2173_MONOMER

55. MNXR63884_i, EC 3.2.1.33
   H2O + limit dextrin ⇌ alpha-maltotetraose + a debranched limit dextrin  (intracellular)

56. MNXR39737_i, EC 2.4.1.1
   alpha-maltotriose + alpha-D-glucose 1-phosphate(2-) ⇌ alpha-maltotetraose + phosphate  (intracellular)
   Genes: MetaCyc_GCHL_1039_MONOMER or MetaCyc_GCHL_2173_MONOMER

57. 1,4-alpha-D-Glucan:orthophosphate alpha-D-glucosyltransferase (MNXR59286_i), EC 2.4.1.1
   linear maltodextrin + phosphate ⇌ linear maltodextrin + alpha-D-glucose 1-phosphate(2-)  (intracellular)
   Genes: MetaCyc_GCHL_1039_MONOMER or MetaCyc_GCHL_2173_MONOMER
   KEGG R01821, R06050

58. D-Glucose-1-phosphate phosphohydrolase (MNXR33042_i), EC 3.1.3.10
   H2O + alpha-D-glucose 1-phosphate(2-) ⇌ D-glucopyranose + phosphate  (intracellular)
   KEGG R00304

59. MNXR37313_i
   beta-D-glucose 1-phosphate(2-) ⇌ alpha-D-glucose 1-phosphate(2-)  (intracellular)

60. MNXR22119_i, EC 3.2.1.177
   beta-D-glucose + alpha-D-xylose ⇌ isoprimeverose + H2O  (intracellular)
   Genes: MetaCyc_GCHL_464_MONOMER

61. MNXR20531_i, EC 3.2.1.122
   H2O + maltose 6'-phosphate(2-) ⇌ beta-D-glucose + beta-D-glucose 6-phosphate(2-)  (intracellular)
   Genes: MetaCyc_GCHL_2838_MONOMER

62. MNXR61987_i, EC 2.4.1.9
   beta-D-glucose + 1(F)-beta-D-fructosylsucrose ⇌ sucrose + 1(F)-beta-D-fructosylsucrose  (intracellular)
   Genes: MetaCyc_GCHL_230_MONOMER

63. Sugar-phosphate phosphohydrolase (MNXR59188_i), EC 3.1.3.23
   H2O + sugar phosphate ⇌ sucrose + phosphate  (intracellular)
   Genes: MetaCyc_GCHL_1460_MONOMER
   KEGG R00804

64. MNXR61610_i, EC 2.7.1.69
   sucrose + 3'-phospho-L-histidine ⇌ a [protein]-L-histidine + sugar phosphate  (intracellular)
   Genes: MetaCyc_GCHL_76_MONOMER or MetaCyc_GCHL_294_MONOMER or MetaCyc_GCHL_263_MONOMER or MetaCyc_GCHL_293_MONOMER or MetaCyc_GCHL_295_MONOMER or MetaCyc_GCHL_338_MONOMER or MetaCyc_GCHL_390_MONOMER or MetaCyc_GCHL_395_MONOMER or MetaCyc_GCHL_439_MONOMER or MetaCyc_GCHL_463_MONOMER or MetaCyc_GCHL_504_MONOMER or MetaCyc_GCHL_618_MONOMER or MetaCyc_GCHL_674_MONOMER or MetaCyc_GCHL_711_MONOMER or MetaCyc_GCHL_1003_MONOMER or MetaCyc_GCHL_1221_MONOMER or MetaCyc_GCHL_1546_MONOMER or MetaCyc_GCHL_1973_MONOMER or MetaCyc_GCHL_1975_MONOMER or MetaCyc_GCHL_1976_MONOMER or MetaCyc_GCHL_2229_MONOMER or MetaCyc_GCHL_2251_MONOMER or MetaCyc_GCHL_2252_MONOMER or MetaCyc_GCHL_2336_MONOMER or MetaCyc_GCHL_2795_MONOMER or MetaCyc_GCHL_2797_MONOMER or MetaCyc_GCHL_2802_MONOMER or MetaCyc_GCHL_2806_MONOMER or MetaCyc_GCHL_2807_MONOMER or MetaCyc_GCHL_2808_MONOMER or MetaCyc_GCHL_2822_MONOMER or MetaCyc_GCHL_2852_MONOMER or MetaCyc_GCHL_2865_MONOMER or MetaCyc_GCHL_2866_MONOMER or MetaCyc_GCHL_2867_MONOMER or MetaCyc_GCHL_2888_MONOMER or MetaCyc_GCHL_2913_MONOMER or MetaCyc_GCHL_2940_MONOMER or MetaCyc_GCHL_2983_MONOMER or MetaCyc_GCHL_2985_MONOMER or MetaCyc_GCHL_2986_MONOMER or MetaCyc_GCHL_3067_MONOMER or MetaCyc_GCHL_3069_MONOMER

65. MNXR62005_i, EC 2.7.1.69
   3'-phospho-L-histidine + alpha-lactose ⇌ lactose 6-phosphate + a [protein]-L-histidine  (intracellular)
   Genes: MetaCyc_GCHL_76_MONOMER or MetaCyc_GCHL_294_MONOMER or MetaCyc_GCHL_263_MONOMER or MetaCyc_GCHL_293_MONOMER or MetaCyc_GCHL_295_MONOMER or MetaCyc_GCHL_338_MONOMER or MetaCyc_GCHL_390_MONOMER or MetaCyc_GCHL_395_MONOMER or MetaCyc_GCHL_439_MONOMER or MetaCyc_GCHL_463_MONOMER or MetaCyc_GCHL_504_MONOMER or MetaCyc_GCHL_618_MONOMER or MetaCyc_GCHL_674_MONOMER or MetaCyc_GCHL_711_MONOMER or MetaCyc_GCHL_1003_MONOMER or MetaCyc_GCHL_1221_MONOMER or MetaCyc_GCHL_1546_MONOMER or MetaCyc_GCHL_1973_MONOMER or MetaCyc_GCHL_1975_MONOMER or MetaCyc_GCHL_1976_MONOMER or MetaCyc_GCHL_2229_MONOMER or MetaCyc_GCHL_2251_MONOMER or MetaCyc_GCHL_2252_MONOMER or MetaCyc_GCHL_2336_MONOMER or MetaCyc_GCHL_2795_MONOMER or MetaCyc_GCHL_2797_MONOMER or MetaCyc_GCHL_2802_MONOMER or MetaCyc_GCHL_2806_MONOMER or MetaCyc_GCHL_2807_MONOMER or MetaCyc_GCHL_2808_MONOMER or MetaCyc_GCHL_2822_MONOMER or MetaCyc_GCHL_2852_MONOMER or MetaCyc_GCHL_2865_MONOMER or MetaCyc_GCHL_2866_MONOMER or MetaCyc_GCHL_2867_MONOMER or MetaCyc_GCHL_2888_MONOMER or MetaCyc_GCHL_2913_MONOMER or MetaCyc_GCHL_2940_MONOMER or MetaCyc_GCHL_2983_MONOMER or MetaCyc_GCHL_2985_MONOMER or MetaCyc_GCHL_2986_MONOMER or MetaCyc_GCHL_3067_MONOMER or MetaCyc_GCHL_3069_MONOMER

66. MNXR61950_i, EC 2.7.1.69
   H2O + a [protein]-L-histidine + D-fructofuranose 1-phosphate(2-) ⇌ keto-D-fructose + 3'-phospho-L-histidine  (intracellular)
   Genes: MetaCyc_GCHL_263_MONOMER or MetaCyc_GCHL_293_MONOMER or MetaCyc_GCHL_295_MONOMER or MetaCyc_GCHL_338_MONOMER or MetaCyc_GCHL_390_MONOMER or MetaCyc_GCHL_395_MONOMER or MetaCyc_GCHL_439_MONOMER or MetaCyc_GCHL_463_MONOMER or MetaCyc_GCHL_504_MONOMER or MetaCyc_GCHL_618_MONOMER or MetaCyc_GCHL_674_MONOMER or MetaCyc_GCHL_711_MONOMER or MetaCyc_GCHL_1003_MONOMER or MetaCyc_GCHL_1221_MONOMER or MetaCyc_GCHL_1546_MONOMER or MetaCyc_GCHL_1973_MONOMER or MetaCyc_GCHL_1975_MONOMER or MetaCyc_GCHL_1976_MONOMER or MetaCyc_GCHL_2229_MONOMER or MetaCyc_GCHL_2251_MONOMER or MetaCyc_GCHL_2252_MONOMER or MetaCyc_GCHL_2336_MONOMER or MetaCyc_GCHL_2795_MONOMER or MetaCyc_GCHL_2797_MONOMER or MetaCyc_GCHL_2802_MONOMER or MetaCyc_GCHL_2806_MONOMER or MetaCyc_GCHL_2807_MONOMER or MetaCyc_GCHL_2808_MONOMER or MetaCyc_GCHL_2822_MONOMER or MetaCyc_GCHL_2852_MONOMER or MetaCyc_GCHL_2865_MONOMER or MetaCyc_GCHL_2866_MONOMER or MetaCyc_GCHL_2867_MONOMER or MetaCyc_GCHL_2888_MONOMER or MetaCyc_GCHL_2913_MONOMER or MetaCyc_GCHL_2940_MONOMER or MetaCyc_GCHL_2983_MONOMER or MetaCyc_GCHL_2985_MONOMER or MetaCyc_GCHL_2986_MONOMER or MetaCyc_GCHL_3067_MONOMER or MetaCyc_GCHL_3069_MONOMER

67. MNXR19579_i, EC 2.7.13.3
   H(+) + a protein N-phospho-L-histidine + ADP ⇌ ATP + a [protein]-L-histidine  (intracellular)
   Genes: MetaCyc_GCHL_2529_MONOMER or MetaCyc_GCHL_204_MONOMER or MetaCyc_GCHL_514_MONOMER or MetaCyc_GCHL_761_MONOMER or MetaCyc_GCHL_1029_MONOMER or MetaCyc_GCHL_1045_MONOMER or MetaCyc_GCHL_1186_MONOMER or MetaCyc_GCHL_1405_MONOMER or MetaCyc_GCHL_1874_MONOMER or MetaCyc_GCHL_1937_MONOMER or MetaCyc_GCHL_2836_MONOMER or MetaCyc_GCHL_2975_MONOMER

68. MNXR63103_i, EC 3.2.1.21
   H2O + linustatin ⇌ beta-D-glucose + linamarin  (intracellular)
   Genes: MetaCyc_GCHL_501_MONOMER or MetaCyc_GCHL_748_MONOMER or MetaCyc_GCHL_2798_MONOMER

69. MNXR20123_i, EC 3.2.1.22
   H2O + beta-melibiose ⇌ beta-D-glucose + alpha-D-galactose  (intracellular)
   Genes: MetaCyc_GCHL_1181_MONOMER or MetaCyc_GCHL_2230_MONOMER

70. MNXR63102_i, EC 3.2.1.21
   H2O + (R)-4-hydroxymandelonitrile beta-D-glucoside ⇌ beta-D-glucose + hydrogen cyanide + 4-hydroxybenzaldehyde  (intracellular)
   Genes: MetaCyc_GCHL_501_MONOMER or MetaCyc_GCHL_748_MONOMER or MetaCyc_GCHL_2798_MONOMER

71. MNXR61839_i, EC 3.2.1.86
   H2O + 6-phosphonato-beta-D-glucosyl-(1->4)-D-glucose(2-) ⇌ beta-D-glucose + beta-D-glucose 6-phosphate(2-)  (intracellular)
   Genes: MetaCyc_GCHL_1246_MONOMER or MetaCyc_GCHL_1972_MONOMER or MetaCyc_GCHL_2335_MONOMER

72. cellobiose glucohydrolase (MNXR10073_i), EC 3.2.1.108, 3.2.1.21, 3.2.1.74
   2 beta-D-glucose ⇌ beta-cellobiose + H2O  (intracellular)
   Genes: MetaCyc_GCHL_501_MONOMER or MetaCyc_GCHL_748_MONOMER or MetaCyc_GCHL_2798_MONOMER
   KEGG R06092

73. MNXR49061_i, EC 3.2.1.21
   beta-D-glucose + a non glucosylated glucose acceptor ⇌ beta-D-glucoside + H2O  (intracellular)
   Genes: MetaCyc_GCHL_501_MONOMER or MetaCyc_GCHL_748_MONOMER or MetaCyc_GCHL_2798_MONOMER

74. MNXR23025_i, EC 3.2.1.21
   H2O + cis-beta-D-glucosyl-2-hydroxycinnamate ⇌ beta-D-glucose + cis-2-coumarate  (intracellular)
   Genes: MetaCyc_GCHL_501_MONOMER or MetaCyc_GCHL_748_MONOMER or MetaCyc_GCHL_2798_MONOMER

75. MNXR63104_i, EC 3.2.1.21
   H2O + neolinustatin ⇌ beta-D-glucose + lotaustralin  (intracellular)
   Genes: MetaCyc_GCHL_501_MONOMER or MetaCyc_GCHL_748_MONOMER or MetaCyc_GCHL_2798_MONOMER

76. MNXR63976_i, EC 3.2.1.86
   H2O + methyl β-D-glucoside 6-phosphate ⇌ methanol + beta-D-glucose 6-phosphate(2-)  (intracellular)
   Genes: MetaCyc_GCHL_1246_MONOMER or MetaCyc_GCHL_1972_MONOMER or MetaCyc_GCHL_2335_MONOMER

77. MNXR19759_i, EC 3.2.1.26
   beta-D-fructofuranose + beta-D-glucose 6-phosphate(2-) ⇌ sucrose 6(F)-phosphate(2-) + H2O  (intracellular)
   Genes: MetaCyc_GCHL_350_MONOMER or MetaCyc_GCHL_2255_MONOMER

78. MNXR8754_i, EC 5.1.3.3, 5.1.3.-
   beta-D-galactose ⇌ alpha-D-galactose  (intracellular)
   Genes: MetaCyc_GCHL_1984_MONOMER

79. MNXR21524_i, EC 3.2.1.22
   stachyose + H2O ⇌ alpha-D-galactose + raffinose  (intracellular)
   Genes: MetaCyc_GCHL_1181_MONOMER or MetaCyc_GCHL_2230_MONOMER

80. MNXR62547_i, EC 3.2.1.22
   A + alpha-D-galactose ⇌ H2O + alpha-D-galactoside  (intracellular)
   Genes: MetaCyc_GCHL_1181_MONOMER or MetaCyc_GCHL_2230_MONOMER

81. MNXR20373_i, EC 2.7.1.6
   H(+) + alpha-D-galactose 1-phosphate(2-) + ADP ⇌ ATP + alpha-D-galactose  (intracellular)
   Genes: MetaCyc_GCHL_714_MONOMER

82. MNXR22118_i, EC 3.2.1.23
   2 H2O + XLLG xyloglucan oligosaccharide ⇌ 2 beta-D-galactose + XXXG xyloglucan oligosaccharide  (intracellular)
   Genes: MetaCyc_GCHL_283_MONOMER

83. MNXR22117_i, EC 3.2.1.23
   H2O + XLXG xyloglucan oligosaccharide ⇌ beta-D-galactose + XXXG xyloglucan oligosaccharide  (intracellular)
   Genes: MetaCyc_GCHL_283_MONOMER

84. MNXR55828_i, EC 2.3.1.12
   (R)-dihydrolipoamide + acetyl-CoA(4-) ⇌ CoA + S-acetyldihydrolipoamide  (intracellular)
   Genes: MetaCyc_GCHL_1515_MONOMER

85. MNXR24111_i, EC 2.3.1.12
   CoA + a [pyruvate dehydrogenase E2 protein] N6-S-acetyldihydrolipoyl-L-lysine ⇌ a [pyruvate dehydrogenase E2 protein] N6-dihydrolipoyl-L-lysine + acetyl-CoA(4-)  (intracellular)
   Genes: MetaCyc_GCHL_1515_MONOMER

86. MNXR24110_i, EC 1.8.1.4
   H(+) + NADH(2-) + a [pyruvate dehydrogenase E2 protein] N6-lipoyl-L-lysine ⇌ a [pyruvate dehydrogenase E2 protein] N6-dihydrolipoyl-L-lysine + NAD(+)  (intracellular)
   Genes: MetaCyc_GCHL_1516_MONOMER or MetaCyc_GCHL_1646_MONOMER

87. 2-Oxoglutarate dehydrogenase complex (MNXR595_i), EC 1.2.1.52, 1.2.4.2, 1.8.1.4, 2.3.1.61
   CoA + 2-oxoglutarate + NAD(+) ⇌ NADH(2-) + CO(2) + succinyl-CoA(5-)  (intracellular)
   Genes: LCABL_15390 or LCABL_16690
   KEGG R08549

88. 3-methyl-2-oxobutanoate:[dihydrolipoyllysine-residue (2-methylpropanoyl)transferase] lipoyllysine 2-oxidoreductase (decarboxylating, acceptor-2-methylpropanoylating) (MNXR48459_i), EC 1.2.4.4
   H(+) + 3-methyl-2-oxobutanoate + Enzyme N6-(lipoyl)lysine ⇌ CO(2) + [Dihydrolipoyllysine-residue (2-methylpropanoyl)transferase] S-(2-methylpropanoyl)dihydrolipoyllysine  (intracellular)
   Genes: LCABL_16670 or LCABL_16680
   KEGG R01701

89. (S)-3-Methyl-2-oxopentanoate:[dihydrolipoyllysine-residue (2-methylpropanoyl)transferase] lipoyllysine 2-oxidoreductase (decarboxylating, acceptor-2-methylpropanoylating) (MNXR48658_i), EC 1.2.4.4
   H(+) + (S)-3-methyl-2-oxovalerate + Enzyme N6-(lipoyl)lysine ⇌ CO(2) + [Dihydrolipoyllysine-residue (2-methylpropanoyl)transferase] S-(2-methylbutanoyl)dihydrolipoyllysine  (intracellular)
   Genes: LCABL_16670 or LCABL_16680
   KEGG R04225

90. 4-methyl-2-oxopentanoate:[dihydrolipoyllysine-residue (2-methylpropanoyl)transferase] lipoyllysine 2-oxidoreductase (decarboxylating, acceptor-2-methylpropanoylating) (MNXR48460_i), EC 1.2.4.4
   H(+) + 4-methyl-2-oxopentanoate + Enzyme N6-(lipoyl)lysine ⇌ CO(2) + [Dihydrolipoyllysine-residue (2-methylpropanoyl)transferase] S-(3-methylbutanoyl)dihydrolipoyllysine  (intracellular)
   Genes: LCABL_16670 or LCABL_16680
   KEGG R01702

91. 2-oxoglutarate:[dihydrolipoyllysine-residue succinyltransferase]-lipoyllysine 2-oxidoreductase (decarboxylating, acceptor-succinylating) (MNXR48458_i), EC 1.2.4.2
   2 H(+) + 2-oxoglutarate + Enzyme N6-(lipoyl)lysine ⇌ CO(2) + [Dihydrolipoyllysine-residue succinyltransferase] S-succinyldihydrolipoyllysine  (intracellular)
   Genes: LCABL_15390 or LCABL_16690
   KEGG R01700

92. MNXR37884_i, EC 2.3.1.41
   CO(2) + a 3-oxo-myristoyl-[acp] + holo-[acyl-carrier protein] ⇌ a dodecanoyl-[acp] + a malonyl-[acp]  (intracellular)
   Genes: MetaCyc_GCHL_2265_MONOMER or MetaCyc_GCHL_2270_MONOMER

93. MNXR37881_i, EC 2.3.1.41
   CO(2) + a 3-oxo-octanoyl-[acp] + holo-[acyl-carrier protein] ⇌ a malonyl-[acp] + a hexanoyl-[acp]  (intracellular)
   Genes: MetaCyc_GCHL_2265_MONOMER or MetaCyc_GCHL_2270_MONOMER

94. MNXR24531_i, EC 2.3.1.41
   CoA + CO(2) + a 3-oxo-behenoyl-[acp] ⇌ icosanoyl-CoA(4-) + a malonyl-[acp]  (intracellular)
   Genes: MetaCyc_GCHL_2265_MONOMER or MetaCyc_GCHL_2270_MONOMER

95. MNXR37882_i, EC 2.3.1.41
   CO(2) + a 3-oxo-decanoyl-[acp] + holo-[acyl-carrier protein] ⇌ an octanoyl-[acp] + a malonyl-[acp]  (intracellular)
   Genes: MetaCyc_GCHL_2265_MONOMER or MetaCyc_GCHL_2270_MONOMER

96. MNXR63794_i, EC 2.3.1.41
   H(+) + an octanoyl-[acp] + malonyl-CoA ⇌ CoA + CO(2) + a 3-oxo-decanoyl-[acp]  (intracellular)
   Genes: MetaCyc_GCHL_2265_MONOMER or MetaCyc_GCHL_2270_MONOMER

97. MNXR23871_i, EC 1.1.1.100
   H(+) + NADPH + a 3-oxo-decanoyl-[acp] ⇌ NADP(+) + an (R)-3-hydroxydecanoyl-[acp]  (intracellular)

98. MNXR20342_i, EC 4.2.1.59
   H2O + a trans-Δ2-decenoyl-[acp] ⇌ an (R)-3-hydroxydecanoyl-[acp]  (intracellular)

99. reduced-riboflavin:NADP+ oxidoreductase (MNXR2261_i), EC 1.5.1.30, 1.5.1.41
   2 H(+) + riboflavin + NADPH ⇌ H(+) + reduced riboflavin + NADP(+)  (intracellular)
   Genes: MetaCyc_GCHL_2068_MONOMER
   KEGG R05707

100. MNXR49847_i, EC 1.6.5.10
   H(+) + an electron-transfer-related quinone + NADPH ⇌ NADP(+) + an electron-transfer-related quinol  (intracellular)
   Genes: MetaCyc_GCHL_135_MONOMER or MetaCyc_GCHL_1890_MONOMER

101. MNXR49865_i, EC 1.1.5.3
   glycerone phosphate + an electron-transfer-related quinol ⇌ an electron-transfer-related quinone + sn-glycerol 3-phosphate(2-)  (intracellular)
   Genes: MetaCyc_GCHL_706_MONOMER

102. RXN-13805
   hexadecanedioyl-CoA: C37H60N7O19P3S + sn-glycerol 3-phosphate(2-) ⇌ CoA + 1-C16:0-DCA-2-LPA: C19H35O9P  (intracellular)
   Genes: MetaCyc_GCHL_1806_MONOMER

103. acyl-ACP:sn-glycerol-3-phosphate 1-O-acyltransferase (MNXR61130_i), EC 2.3.1.15
   sn-glycerol 3-phosphate(2-) + acyl-[acyl-carrier protein] ⇌ 1-acyl-sn-glycerol 3-phosphate + holo-[acyl-carrier protein]  (intracellular)
   Genes: MetaCyc_GCHL_1806_MONOMER
   KEGG R09380

104. MNXR63931_i, EC 2.3.1.51
   a 1,2-diacylglycerol-3-phosphate + holo-[acyl-carrier protein] ⇌ 1-acyl-sn-glycerol 3-phosphate + a 2,3,4-saturated fatty acyl-[acp]  (intracellular)
   Genes: MetaCyc_GCHL_1779_MONOMER